Lysine biosynthesis in an organism or community that the file does not name
Subsystem of SRR9206507.asm1 (Gibbons-Lab/2021_microbiome_course_data), a genome-scale metabolic model of an organism or community that the file does not name. It holds 5 reactions and 5 genes.
The model file names no subsystems; reactions are grouped by the subsystem or pathway that their identifiers have in BiGG, VMH, KEGG or MetaCyc, so a group may be only a fragment of its pathway.

- 2,3-Dihydrodipicolinate + H+ + NADH => NAD+ + 2,3,4,5-Tetrahydrodipicolinate in the cytosol. Dihydrodipicolinate reductase (NADH) reversible (EC 1.3.1.26), encoded by k141_62_53.
- Acetyl-CoA + H2O + 2,3,4,5-Tetrahydrodipicolinate <=> CoA + N-Acetyl-L-2-amino-6-oxopimelate in the cytosol. L-2,3,4,5-tetrahydrodipicolinate N2-acetyltransferase (EC 2.3.1.-, 2.3.1.89), encoded by k141_35_2 or k141_53_75.
- L-Glutamate + N-Acetyl-L-2-amino-6-oxopimelate <=> 2-Oxoglutarate + N6-Acetyl-LL-2,6-diaminoheptanedioate in the cytosol. E N-acetyl-L,L-diaminopimelate aminotransferase (EC 2.6.1.-), encoded by k141_74_64.
- Acetyl-CoA + 2-Oxoglutarate + H2O + 2 H+ <=> CoA + 2 Hydroxybutane 1 2 4 tricarboxylate C7H7O7 in the cytosol. AACT, encoded by k141_43_2.
- Homoisocitrate C7H7O7 + NAD+ <=> 2 Oxoadipate + CO2 + 3 H+ + NADH in the cytosol. HICITD, encoded by k141_43_2.

Genes: k141_43_2, k141_74_64, k141_62_53, k141_35_2, k141_53_75